A KEGG organism pathway
Organism: Sinorhizobium meliloti AK83 (Prokaryotes > Bacteria > Alphaproteobacteria > Sinorhizobium)
Projected from a reference pathway through KEGG orthologs, so not all of it need apply to this organism.

[Genes]
* Sinme_3337: DNA polymerase III, epsilon subunit [K02342; EC 2.7.7.7]
* Sinme_5358: Exonuclease RNase T and DNA polymerase III [K02342; EC 2.7.7.7]
* Sinme_1085: DNA polymerase III, alpha subunit [K02337; EC 2.7.7.7]
* Sinme_3557: DNA polymerase III, subunits gamma and tau [K02343; EC 2.7.7.7]
* Sinme_1502: DNA polymerase III subunit delta' [K02341; EC 2.7.7.7]
* Sinme_3324: DNA polymerase III, delta subunit [K02340; EC 2.7.7.7]
* Sinme_0953: DNA polymerase III chi subunit HolC [K02339; EC 2.7.7.7]
* Sinme_0236: DNA polymerase III, beta subunit [K02338; EC 2.7.7.7]
* Sinme_3665: DNA polymerase III, beta subunit [K02338; EC 2.7.7.7]
* Sinme_0927: replicative DNA helicase [K02314; EC 5.6.2.3]
* Sinme_2364: DNA primase [K02316; EC 2.7.7.101]
* Sinme_0239: single-strand binding protein [K03111]
* Sinme_1453: single-strand binding protein [K03111]
* Sinme_0622: Ribonuclease H [K03469; EC 3.1.26.4]
* Sinme_0546: Ribonuclease H [K03470; EC 3.1.26.4]
* Sinme_3502: DNA polymerase I [K02335; EC 2.7.7.7]
* Sinme_2144: DNA ligase [K01972; EC 6.5.1.2]

This pathway is DNA replication - Sinorhizobium meliloti AK83.
KEGG pathway smk03030
Class: Genetic Information Processing > Replication and repair
